# Valine, leucine and isoleucine degradation - Dyella sp. M7H15-1
KEGG pathway dye00280
Organism: Dyella sp. M7H15-1 (Prokaryotes > Bacteria > other Gammaproteobacteria > Dyella)
Projected from a reference pathway through KEGG orthologs, so not all of it need apply to this organism.
Class: Metabolism > Amino acid metabolism

[Leucine degradation, leucine => acetoacetate + acetyl-CoA (module M00036, complete in this genome)]
1) L-Leucine <=> 4-Methyl-2-oxopentanoate. L-Leucine + 2-Oxoglutarate <=> 4-Methyl-2-oxopentanoate + L-Glutamate (R01090, EC 2.6.1.42). Catalysed by branched-chain amino acid aminotransferase: EO087_14195.
2) 4-Methyl-2-oxopentanoate + Enzyme N6-(lipoyl)lysine => [Dihydrolipoyllysine-residue (2-methylpropanoyl)transferase] S-(3-methylbutanoyl)dihydrolipoyllysine. 4-Methyl-2-oxopentanoate + Thiamin diphosphate <=> 3-Methyl-1-hydroxybutyl-ThPP + CO2 (R07601, EC 1.2.4.4). Catalysed by 2-oxoisovalerate dehydrogenase E1 component subunit alpha: pdhA (EO087_02005); 2-oxoisovalerate dehydrogenase E1 component subunit beta: EO087_02000; 2-oxoisovalerate dehydrogenase E1 component: EO087_03655. Then: 3-Methyl-1-hydroxybutyl-ThPP + Enzyme N6-(lipoyl)lysine <=> [Dihydrolipoyllysine-residue (2-methylpropanoyl)transferase] S-(3-methylbutanoyl)dihydrolipoyllysine + Thiamin diphosphate (R07602, EC 1.2.4.4). Catalysed by 2-oxoisovalerate dehydrogenase E1 component subunit alpha: pdhA; 2-oxoisovalerate dehydrogenase E1 component subunit beta: EO087_02000; 2-oxoisovalerate dehydrogenase E1 component: EO087_03655.
3) [Dihydrolipoyllysine-residue (2-methylpropanoyl)transferase] S-(3-methylbutanoyl)dihydrolipoyllysine => 3-Methylbutanoyl-CoA + Enzyme N6-(dihydrolipoyl)lysine. 3-Methylbutanoyl-CoA + Enzyme N6-(dihydrolipoyl)lysine <=> CoA + [Dihydrolipoyllysine-residue (2-methylpropanoyl)transferase] S-(3-methylbutanoyl)dihydrolipoyllysine (R04097, EC 2.3.1.168). Catalysed by 2-oxoisovalerate dehydrogenase E2 component (dihydrolipoyl transacylase): EO087_01995.
4) Enzyme N6-(dihydrolipoyl)lysine => Enzyme N6-(lipoyl)lysine. Enzyme N6-(dihydrolipoyl)lysine + NAD+ <=> Enzyme N6-(lipoyl)lysine + NADH + H+ (R07618, EC 1.8.1.4). Catalysed by dihydrolipoyl dehydrogenase: lpdA (EO087_07465), lpdA (EO087_12720).
5) From the product of step 3: 3-Methylbutanoyl-CoA => 3-Methylcrotonyl-CoA. 3-Methylbutanoyl-CoA + FAD <=> 3-Methylcrotonyl-CoA + FADH2 (R04095, EC 1.3.8.4). Catalysed by isovaleryl-CoA dehydrogenase: EO087_15945.
6) 3-Methylcrotonyl-CoA => 3-Methylglutaconyl-CoA. ATP + 3-Methylcrotonyl-CoA + HCO3- <=> ADP + Orthophosphate + 3-Methylglutaconyl-CoA (R04138, EC 6.4.1.4). Catalysed by 3-methylcrotonyl-CoA carboxylase alpha subunit: EO087_15855; 3-methylcrotonyl-CoA carboxylase beta subunit: EO087_15910.
7) 3-Methylglutaconyl-CoA <=> (S)-3-Hydroxy-3-methylglutaryl-CoA. (S)-3-Hydroxy-3-methylglutaryl-CoA <=> 3-Methylglutaconyl-CoA + H2O (R02085, EC 4.2.1.18). Catalysed by methylglutaconyl-CoA hydratase: EO087_15870.
8) (S)-3-Hydroxy-3-methylglutaryl-CoA => Acetoacetate. (S)-3-Hydroxy-3-methylglutaryl-CoA <=> Acetyl-CoA + Acetoacetate (R01360, EC 4.1.3.4). Catalysed by hydroxymethylglutaryl-CoA lyase: EO087_15850.

[Further reactions]
  L-Leucine <=> 4-Methyl-2-oxopentanoate. L-Leucine + H2O + NAD+ <=> 4-Methyl-2-oxopentanoate + Ammonia + NADH + H+ (R01088, EC 1.4.1.9). Catalysed by leucine dehydrogenase: EO087_15980.
  3-Methyl-2-oxobutanoic acid + Thiamin diphosphate => 2-Methyl-1-hydroxypropyl-ThPP. 3-Methyl-2-oxobutanoic acid + Thiamin diphosphate <=> 2-Methyl-1-hydroxypropyl-ThPP + CO2 (R07599, EC 1.2.4.4). Catalysed by 2-oxoisovalerate dehydrogenase E1 component subunit alpha: pdhA; 2-oxoisovalerate dehydrogenase E1 component subunit beta: EO087_02000; 2-oxoisovalerate dehydrogenase E1 component: EO087_03655.
  2-Methyl-1-hydroxypropyl-ThPP + Enzyme N6-(lipoyl)lysine <=> [Dihydrolipoyllysine-residue (2-methylpropanoyl)transferase] S-(2-methylpropanoyl)dihydrolipoyllysine + Thiamin diphosphate (R07600, EC 1.2.4.4). Catalysed by 2-oxoisovalerate dehydrogenase E1 component subunit alpha: pdhA; 2-oxoisovalerate dehydrogenase E1 component subunit beta: EO087_02000; 2-oxoisovalerate dehydrogenase E1 component: EO087_03655.
  (S)-3-Methyl-2-oxopentanoic acid + Thiamin diphosphate => 2-Methyl-1-hydroxybutyl-ThPP. (S)-3-Methyl-2-oxopentanoic acid + Thiamin diphosphate <=> 2-Methyl-1-hydroxybutyl-ThPP + CO2 (R07603, EC 1.2.4.4). Catalysed by 2-oxoisovalerate dehydrogenase E1 component subunit alpha: pdhA; 2-oxoisovalerate dehydrogenase E1 component subunit beta: EO087_02000; 2-oxoisovalerate dehydrogenase E1 component: EO087_03655.
  Enzyme N6-(lipoyl)lysine + 2-Methyl-1-hydroxybutyl-ThPP => [Dihydrolipoyllysine-residue (2-methylpropanoyl)transferase] S-(2-methylbutanoyl)dihydrolipoyllysine + Thiamin diphosphate. 2-Methyl-1-hydroxybutyl-ThPP + Enzyme N6-(lipoyl)lysine <=> [Dihydrolipoyllysine-residue (2-methylpropanoyl)transferase] S-(2-methylbutanoyl)dihydrolipoyllysine + Thiamin diphosphate (R07604, EC 1.2.4.4). Catalysed by 2-oxoisovalerate dehydrogenase E1 component subunit alpha: pdhA; 2-oxoisovalerate dehydrogenase E1 component subunit beta: EO087_02000; 2-oxoisovalerate dehydrogenase E1 component: EO087_03655.
  [Dihydrolipoyllysine-residue (2-methylpropanoyl)transferase] S-(2-methylbutanoyl)dihydrolipoyllysine => (S)-2-Methylbutanoyl-CoA + Enzyme N6-(dihydrolipoyl)lysine. (S)-2-Methylbutanoyl-CoA + Enzyme N6-(dihydrolipoyl)lysine <=> CoA + [Dihydrolipoyllysine-residue (2-methylpropanoyl)transferase] S-(2-methylbutanoyl)dihydrolipoyllysine (R03174, EC 2.3.1.168). Catalysed by 2-oxoisovalerate dehydrogenase E2 component (dihydrolipoyl transacylase): EO087_01995.
  2-Methylbut-2-enoyl-CoA => (2S,3S)-3-Hydroxy-2-methylbutanoyl-CoA. (2S,3S)-3-Hydroxy-2-methylbutanoyl-CoA <=> 2-Methylbut-2-enoyl-CoA + H2O (R04204, EC 4.2.1.17). Catalysed by 3-hydroxyacyl-CoA dehydrogenase / enoyl-CoA hydratase / 3-hydroxybutyryl-CoA epimerase: EO087_14565.
  (2S,3S)-3-Hydroxy-2-methylbutanoyl-CoA <=> 2-Methylacetoacetyl-CoA. (2S,3S)-3-Hydroxy-2-methylbutanoyl-CoA + NAD+ <=> 2-Methylacetoacetyl-CoA + NADH + H+ (R04203, EC 1.1.1.35). Catalysed by 3-hydroxyacyl-CoA dehydrogenase / enoyl-CoA hydratase / 3-hydroxybutyryl-CoA epimerase: EO087_14565.
  2-Methylacetoacetyl-CoA => Propanoyl-CoA + Acetyl-CoA. Propanoyl-CoA + Acetyl-CoA <=> CoA + 2-Methylacetoacetyl-CoA (R00927, EC 2.3.1.16). Catalysed by acetyl-CoA acyltransferase: EO087_00900.
  Acetyl-CoA <=> Acetoacetyl-CoA. 2 Acetyl-CoA <=> CoA + Acetoacetyl-CoA (R00238, EC 2.3.1.16, 2.3.1.9). Catalysed by acetyl-CoA C-acetyltransferase: EO087_12130, EO087_15920; acetyl-CoA acyltransferase: EO087_00900.
  Acetyl-CoA + Acetoacetyl-CoA => (S)-3-Hydroxy-3-methylglutaryl-CoA. (S)-3-Hydroxy-3-methylglutaryl-CoA + CoA <=> Acetyl-CoA + H2O + Acetoacetyl-CoA (R01978, EC 2.3.3.10). Catalysed by hydroxymethylglutaryl-CoA synthase: EO087_11430.
  [Dihydrolipoyllysine-residue (2-methylpropanoyl)transferase] S-(2-methylpropanoyl)dihydrolipoyllysine => 2-Methylpropanoyl-CoA + Enzyme N6-(dihydrolipoyl)lysine. 2-Methylpropanoyl-CoA + Enzyme N6-(dihydrolipoyl)lysine <=> CoA + [Dihydrolipoyllysine-residue (2-methylpropanoyl)transferase] S-(2-methylpropanoyl)dihydrolipoyllysine (R02662, EC 2.3.1.168). Catalysed by 2-oxoisovalerate dehydrogenase E2 component (dihydrolipoyl transacylase): EO087_01995.
  2-Methylprop-2-enoyl-CoA => (S)-3-Hydroxyisobutyryl-CoA. 2-Methylprop-2-enoyl-CoA + H2O <=> (S)-3-Hydroxyisobutyryl-CoA (R04224, EC 4.2.1.17). Catalysed by 3-hydroxyacyl-CoA dehydrogenase / enoyl-CoA hydratase / 3-hydroxybutyryl-CoA epimerase: EO087_14565.
  (S)-3-Hydroxyisobutyrate <=> (S)-Methylmalonate semialdehyde. (S)-3-Hydroxyisobutyrate + NAD+ <=> (S)-Methylmalonate semialdehyde + NADH + H+ (R05066, EC 1.1.1.31). Catalysed by 3-hydroxyisobutyrate dehydrogenase: EO087_12195.
  3-Methylcrotonyl-CoA <=> 3-Hydroxyisovaleryl-CoA. 3-Hydroxyisovaleryl-CoA <=> 3-Methylcrotonyl-CoA + H2O (R04137, EC 4.2.1.17). Catalysed by 3-hydroxyacyl-CoA dehydrogenase / enoyl-CoA hydratase / 3-hydroxybutyryl-CoA epimerase: EO087_14565.
  L-Valine <=> 3-Methyl-2-oxobutanoic acid. L-Valine + 2-Oxoglutarate <=> 3-Methyl-2-oxobutanoic acid + L-Glutamate (R01214, EC 2.6.1.42). Catalysed by branched-chain amino acid aminotransferase: EO087_14195.
  L-Valine <=> 3-Methyl-2-oxobutanoic acid. L-Valine + H2O + NAD+ <=> 3-Methyl-2-oxobutanoic acid + Ammonia + NADH + H+ (R01434, EC 1.4.1.9). Catalysed by leucine dehydrogenase: EO087_15980.
  L-Isoleucine <=> (S)-3-Methyl-2-oxopentanoic acid. L-Isoleucine + 2-Oxoglutarate <=> (S)-3-Methyl-2-oxopentanoic acid + L-Glutamate (R02199, EC 2.6.1.42). Catalysed by branched-chain amino acid aminotransferase: EO087_14195.
  L-3-Aminoisobutanoate <=> (S)-Methylmalonate semialdehyde. L-3-Aminoisobutanoate + 2-Oxoglutarate <=> (S)-Methylmalonate semialdehyde + L-Glutamate (R04188, EC 2.6.1.22). Catalysed by 4-aminobutyrate aminotransferase / (S)-3-amino-2-methylpropionate transaminase / 5-aminovalerate transaminase: EO087_15570.

[Other genes on the map]
  EO087_14905: 3-oxoacid CoA-transferase subunit

[Modules complete in this genome]
  Leucine degradation, leucine => acetoacetate + acetyl-CoA (M00036)
